Glycolysis / Gluconeogenesis in an organism or community that the file does not name
Subsystem of ModelinRefCondition_4ppcys (SystemsBioinformatics/cbmpy), a genome-scale metabolic model of an organism or community that the file does not name. It holds 22 reactions.
The model file names no subsystems; reactions are grouped by the subsystem or pathway that their identifiers have in BiGG, VMH, KEGG or MetaCyc, so a group may be only a fragment of its pathway.

1. Glucokinase
   ATP + D-Glucose -> ADP + H+ + D-Glucose 6-phosphate  (cytosol)

2. enolase, EC 4.2.1.11
   D-Glycerate 2-phosphate <-> H2O + Phosphoenolpyruvate  (cytosol)

3. pyruvate kinase, EC 2.7.1.40
   ADP + H+ + Phosphoenolpyruvate -> ATP + Pyruvate  (cytosol)

4. pyruvate dehydrogenase, EC 1.2.1, 1.2.1.51, 1.2.4.1
   NAD+ + CoA + Pyruvate -> NADH + CO2 + Acetyl-CoA  (cytosol)

5. phosphoenolpyruvate synthase, EC 2.7.9.2
   ATP + H2O + Pyruvate -> 2 H+ + Phosphate + AMP + Phosphoenolpyruvate  (cytosol)

6. Pyruvate-ferredoxin oxidoreductase, EC 1.2.7.1, 1.2.7.11
   CoA + Pyruvate + 2 Oxidized ferredoxin -> H+ + CO2 + Acetyl-CoA + 2 Reduced ferredoxin  (cytosol)

7. phosphoglycerate mutase, EC 5.4.2.1, 5.4.2.11, 5.4.2.12
   D-Glycerate 2-phosphate <-> 3-Phospho-D-glycerate  (cytosol)

8. phosphoglycerate kinase, EC 2.7.2.3
   ATP + 3-Phospho-D-glycerate <-> ADP + 3-Phospho-D-glyceroyl phosphate  (cytosol)

9. glyceraldehyde-3-phosphate dehydrogenase (NAD(P)+) (phosphorylating), EC 1.2.1.13, 1.2.1.59
   H+ + NADPH + 3-Phospho-D-glyceroyl phosphate -> NADP+ + Phosphate + Glyceraldehyde 3-phosphate  (cytosol)

10. triose-phosphate isomerase, EC 5.3.1.1
   Dihydroxyacetone phosphate <-> Glyceraldehyde 3-phosphate  (cytosol)

11. fructose-bisphosphate aldolase, EC 4.1.2.13
   D-Fructose 1,6-bisphosphate <-> Glyceraldehyde 3-phosphate + Dihydroxyacetone phosphate  (cytosol)

12. Diphosphoglyceromutase, EC 5.4.2.4
   3-Phospho-D-glyceroyl phosphate <-> H+ + 2,3-Disphospho-D-glycerate  (cytosol)

13. hexokinase (D-glucose_ATP), EC 2.7.1.1, 2.7.1.2
   ATP + D-Glucose -> ADP + D-Glucose 6-phosphate + H+  (cytosol)

14. Glucose-6-phosphate isomerase, EC 5.3.1.9
   D-Glucose 6-phosphate <-> D-Fructose 6-phosphate  (cytosol)

15. Phosphofructokinase, EC 2.7.1.11
   ATP + D-Fructose 6-phosphate -> ADP + H+ + D-Fructose 1,6-bisphosphate  (cytosol)

16. fructose-bisphosphatase, EC 3.1.3.11
   H2O + D-Fructose 1,6-bisphosphate -> Phosphate + D-Fructose 6-phosphate  (cytosol)

17. alcohol dehydrogenase (ethanol, NADP), EC 1.1.1.1, 1.1.1.184, 1.1.1.2
   NADP+ + Ethanol <-> H+ + NADPH + Acetaldehyde  (cytosol)

18. glycogen phosphorylase
   Phosphate + Glycogen -> D-Glucose 1-phosphate  (cytosol)

19. glucose-1-phosphate adenylyltransferase, EC 2.7.7.27
   ATP + H+ + D-Glucose 1-phosphate -> Diphosphate + ADPglucose  (cytosol)

20. glycogen synthase (ADPGlc), EC 2.4.1.21
   ADPglucose -> ADP + H+ + Glycogen  (cytosol)

21. 1,4-alpha-glucan branching enzyme (glycogen -> bglycogen), EC 2.4.1.18
   Glycogen -> branching glycogen  (cytosol)

22. glycogen phosphorylase, EC 2.4.1.1
   Phosphate + branching glycogen -> D-Glucose 1-phosphate  (cytosol)